One subsystem of ecModel_batch (SysBioChalmers/EnzymeConstrained_humanModels), a genome-scale metabolic model of Homo sapiens: 20 reactions and 7 genes.

reaction | equation | compartment | EC | gene rule | PMID
HMR_1870 | ATP [cytosol] + H2O [cytosol] + taurocholate [cytosol] -> ADP [cytosol] + Pi [cytosol] + taurocholate [extracellular] | several | - | ABCC3 or ABCC4 or SLC51A | -
HMR_1874 | ATP [cytosol] + glycochenodeoxycholate [cytosol] + H2O [cytosol] -> ADP [cytosol] + glycochenodeoxycholate [extracellular] + Pi [cytosol] | several | - | ABCC3 or ABCC4 or SLC51A | -
HMR_1896 | ATP [cytosol] + bilirubin-bisglucuronoside [cytosol] + H2O [cytosol] -> ADP [cytosol] + bilirubin-bisglucuronoside [extracellular] + Pi [cytosol] | several | - | ABCC1 | -
HMR_1853 | 2 ATP [cytosol] + chenodiol [cytosol] + 2 H2O [cytosol] -> 2 ADP [cytosol] + chenodiol [extracellular] + 2 Pi [cytosol] | several | - | ABCC1 | -
HMR_1888 | chenodiol [extracellular] + HCO3- [cytosol] + S-glutathionyl-ethacrynic acid [cytosol] -> chenodiol [cytosol] + HCO3- [extracellular] + S-glutathionyl-ethacrynic acid [extracellular] | several | - | SLCO1A2 | -
(reversible) | chenodiol [cytosol] + HCO3- [extracellular] + S-glutathionyl-ethacrynic acid [extracellular] -> chenodiol [extracellular] + HCO3- [cytosol] + S-glutathionyl-ethacrynic acid [cytosol] | several | - | SLCO1A2 | -
HMR_1883 | glutathionyl-leukotriene C4 [cytosol] + glycocholate [extracellular] + HCO3- [cytosol] -> glutathionyl-leukotriene C4 [extracellular] + glycocholate [cytosol] + HCO3- [extracellular] | several | - | SLCO1A2 | -
(reversible) | glutathionyl-leukotriene C4 [extracellular] + glycocholate [cytosol] + HCO3- [extracellular] -> glutathionyl-leukotriene C4 [cytosol] + glycocholate [extracellular] + HCO3- [cytosol] | several | - | SLCO1A2 | -
HMR_1885 | glycocholate [extracellular] + HCO3- [cytosol] + S-glutathionyl-ethacrynic acid [cytosol] -> glycocholate [cytosol] + HCO3- [extracellular] + S-glutathionyl-ethacrynic acid [extracellular] | several | - | SLCO1A2 | -
HMR_1868 | ATP [cytosol] + glycocholate [cytosol] + H2O [cytosol] -> ADP [cytosol] + glycocholate [extracellular] + Pi [cytosol] | several | - | ABCC3 or ABCC4 or SLC51A | -
(reversible) | glycocholate [cytosol] + HCO3- [extracellular] + S-glutathionyl-ethacrynic acid [extracellular] -> glycocholate [extracellular] + HCO3- [cytosol] + S-glutathionyl-ethacrynic acid [cytosol] | several | - | SLCO1A2 | -
HMR_1894 | HCO3- [cytosol] + S-glutathionyl-ethacrynic acid [cytosol] + taurochenodeoxycholate [extracellular] -> HCO3- [extracellular] + S-glutathionyl-ethacrynic acid [extracellular] + taurochenodeoxycholate [cytosol] | several | - | SLCO1A2 | -
(reversible) | HCO3- [extracellular] + S-glutathionyl-ethacrynic acid [extracellular] + taurochenodeoxycholate [cytosol] -> HCO3- [cytosol] + S-glutathionyl-ethacrynic acid [cytosol] + taurochenodeoxycholate [extracellular] | several | - | SLCO1A2 | -
HMR_1872 | ATP [cytosol] + H2O [cytosol] + taurochenodeoxycholate [cytosol] -> ADP [cytosol] + Pi [cytosol] + taurochenodeoxycholate [extracellular] | several | - | ABCC1 or ABCC3 or ABCC4 or SLC51A | -
(arm) | AMP + choloyl-CoA + PPi -> pmet_HMR_1848 | endoplasmic reticulum | - | SLC27A5 or SLC27A2 | -
(No1) | 0.00017815 prot_Q9Y2P5 [extracellular] + pmet_HMR_1848 [endoplasmic reticulum] -> ATP [endoplasmic reticulum] + cholate [endoplasmic reticulum] + CoA [endoplasmic reticulum] | several | - | SLC27A5 | -
(reversible) (arm) | ATP + cholate + CoA -> pmet_HMR_1848_REV | endoplasmic reticulum | - | SLC27A5 or SLC27A2 | -
(reversible) (No1) | 0.00017815 prot_Q9Y2P5 [extracellular] + pmet_HMR_1848_REV [endoplasmic reticulum] -> AMP [endoplasmic reticulum] + choloyl-CoA [endoplasmic reticulum] + PPi [endoplasmic reticulum] | several | - | SLC27A5 | -
(reversible) (No2) | 0.0095785 prot_O14975 [extracellular] + pmet_HMR_1848_REV [endoplasmic reticulum] -> AMP [endoplasmic reticulum] + choloyl-CoA [endoplasmic reticulum] + PPi [endoplasmic reticulum] | several | - | SLC27A2 | -
(No2) | 0.00023148 prot_O14975 [extracellular] + pmet_HMR_1848 [endoplasmic reticulum] -> ATP [endoplasmic reticulum] + cholate [endoplasmic reticulum] + CoA [endoplasmic reticulum] | several | - | SLC27A2 | -

Genes: ABCC1, ABCC3, ABCC4, SLC51A, SLCO1A2, SLC27A5, SLC27A2

Subsystem: Bile acid recycling